One subsystem of AGORA2 Enterococcus faecalis 79 3, a genome-scale metabolic model of Enterococcus faecalis 79 3, version 2.01: 3 reactions and 4 genes.

1. 4-Hydroxy-L-threonine synthase, EC 4.2.3.1
   H2O + O-Phospho-4-hydroxy-L-threonine -> 4-Hydroxy-L-threonine + phosphate  (cytosol)
   Genes: WM7_RS17470

2. Erythronate 4-phosphate (4per) dehydrogenase, EC 1.1.1.290
   4-Phospho-D-erythronate + NAD+ <-> H+ + NADH + 2-Oxo-3-hydroxy-4-phosphobutanoate  (cytosol)
   Genes: 1169283.3.705_4.peg

3. Pyridoxal Kinase, EC 2.7.1.35
   ATP + Pyridoxal -> ADP + H+ + Pyridoxal 5-phosphate  (cytosol)
   Genes: 1169283.3.2282_12.peg or 1169283.3.240_12.peg

Subsystem: Vitamin B6 metabolism